One subsystem of 2016_01_18_meoh_models (marichards/methanococcus), a genome-scale metabolic model of an organism or community that the file does not name: 3 reactions and 1 gene.

1. Propinol adenylate:CoA ligase (AMP-forming), EC 6.2.1.1, 6.2.1.17
   CoA + Propionyladenylate => AMP + Propionyl-CoA  (cytosol)
   Genes: mmp0148

2. Propanoate:CoA ligase (ADP-forming), EC 6.2.1.13
   CoA + ATP + Propionate <=> Phosphate + ADP + Propionyl-CoA  (cytosol)
   Genes: mmp0148

3. Propanoate:CoA ligase (AMP-forming), EC 6.2.1.1, 6.2.1.17
   PPi + Propionyladenylate => H+ + ATP + Propionate  (cytosol)
   Genes: mmp0148

Subsystem: Protein Acetylation and Deacetylation in Bacteria